One subsystem of bin15.mdl (vicru93/Community-scale-metabolic-modelling-in-AD), a genome-scale metabolic model of an organism or community that the file does not name: 18 reactions and 2 genes.
The model file names no subsystems; reactions are grouped by the subsystem or pathway that their identifiers have in BiGG, VMH, KEGG or MetaCyc, so a group may be only a fragment of its pathway.

- ATP + H+ + Cob(I)yrinate diamide -> Triphosphate + Adenosyl cobyrinate diamide in the cytosol. ATP:cob(I)yrinic acid-a,c-diamide Cobeta-adenosyltransferase (EC 2.5.1.17), encoded by bin15_SPAdes_re-assembly_contigs.fa_assembly.RAST.CDS.604_mRNA and bin15_SPAdes_re-assembly_contigs.fa_assembly.RAST.CDS.604.
- 2 ATP + Reduced-Flavoproteins + 2 Cbi(II) <-> 3 H+ + 2 Triphosphate + 2 Adenosyl cobinamide + Oxidized-Flavoproteins in the cytosol. [c0] (EC 2.5.1.17), encoded by bin15_SPAdes_re-assembly_contigs.fa_assembly.RAST.CDS.604_mRNA and bin15_SPAdes_re-assembly_contigs.fa_assembly.RAST.CDS.604.
- ATP + Cbl <-> Calomide + Triphosphate in the cytosol. ATP:cob(I)alamin Co-beta-adenosyltransferase (EC 2.5.1.17), encoded by bin15_SPAdes_re-assembly_contigs.fa_assembly.RAST.CDS.604_mRNA and bin15_SPAdes_re-assembly_contigs.fa_assembly.RAST.CDS.604.
- ATP + Adenosyl cobinamide -> Adenosyl cobinamide phosphate + ADP + H+ in the cytosol. Adenosyl cobinamide kinase (EC 2.7.1.156), no gene assigned.
- GTP + Adenosyl cobinamide phosphate -> Adenosylcobinamide-GDP + PPi + H+ in the cytosol. Adenosyl cobinamide phosphate guanyltransferase (EC 2.7.7.62), no gene assigned.
- alpha-Ribazole + Adenosylcobinamide-GDP -> H+ + GMP + Calomide in the cytosol. Adenosylcobalamin 5'-phosphate synthase (EC 2.7.8.26), no gene assigned.
- ATP + H+ + Cobinamide -> Triphosphate + Adenosyl cobinamide in the cytosol. ATP:cobinamide Cobeta-adenosyltransferase (EC 2.5.1.17), encoded by bin15_SPAdes_re-assembly_contigs.fa_assembly.RAST.CDS.604_mRNA and bin15_SPAdes_re-assembly_contigs.fa_assembly.RAST.CDS.604.
- 2 5-Aminolevulinate -> 2 H2O + H+ + Porphobilinogen in the cytosol. 5-aminolevulinate hydro-lyase (adding 5-aminolevulinate and cyclizing; porphobilinogen-forming) (EC 4.2.1.24), no gene assigned.
- 4 Porphobilinogen + H2O -> Hydroxymethylbilane + 4 NH3 in the cytosol. porphobilinogen:(4-[2-carboxyethyl]-3-[carboxymethyl]pyrrol-2-yl)methyltransferase (hydrolysing) (EC 2.5.1.61, 4.3.1.8), no gene assigned.
- Hydroxymethylbilane -> UroporphyrinogenIII + H2O in the cytosol. Hydroxymethylbilane hydro-lyase(cyclizing) (EC 4.2.1.75), no gene assigned.
- 2 S-Adenosyl-L-methionine + UroporphyrinogenIII -> 2 S-Adenosyl-homocysteine + H+ + Precorrin 2 in the cytosol. S-Adenosyl-L-methionine:uroporphyrin-III C-methyltransferase (EC 2.1.1.107), no gene assigned.
- Precorrin 2 + NAD -> Sirohydrochlorin + NADH + 2 H+ in the cytosol. S-Adenosyl-L-methionine:uroporphyrin-III C-methyltransferase (EC 1.3.1.76), no gene assigned.
- Sirohydrochlorin + Fe2+ -> 2 H+ + Siroheme in the cytosol. S-Adenosyl-L-methionine:uroporphyrin-III C-methyltransferase (EC 4.99.1.4), no gene assigned.
- 4 H+ + UroporphyrinogenIII -> 4 CO2 + CoproporphyrinogenIII in the cytosol. Uroporphyrinogen-III carboxy-lyase (EC 4.1.1.37), no gene assigned.
- CoproporphyrinogenIII + 2 S-Adenosyl-L-methionine -> 2 CO2 + 2 L-Methionine + ProtoporphyrinogenIX + 2 5'-Deoxyadenosine in the cytosol. coproporphyrinogen-III:S-adenosyl-L-methionine oxidoreductase(decarboxylating) (EC 1.3.98.3, 1.3.99.22), no gene assigned.
- Nicotinate ribonucleotide + Dimethylbenzimidazole -> H+ + Niacin + alpha-Ribazole 5'-phosphate in the cytosol. Nicotinate-nucleotide:dimethylbenzimidazole phospho-D-ribosyltransferase (EC 2.4.2.21), no gene assigned.
- alpha-Ribazole 5'-phosphate + H2O -> alpha-Ribazole + Phosphate in the cytosol. alpha-ribazole 5-phosphate phosphatase (EC 3.1.3.73), no gene assigned.
- Protoporphyrin + Fe2+ -> Heme + 2 H+ in the cytosol. protoheme ferro-lyase (protoporphyrin-forming) (EC 4.99.1.1), no gene assigned.

Genes: bin15_SPAdes_re-assembly_contigs.fa_assembly.RAST.CDS.604_mRNA, bin15_SPAdes_re-assembly_contigs.fa_assembly.RAST.CDS.604

Subsystem: Porphyrin and chlorophyll metabolism